One subsystem of AGORA2 Escherichia coli KTE125, a genome-scale metabolic model of Escherichia coli KTE125, version 2.01: 3 reactions and 2 genes.

reaction | equation | compartment | EC | gene rule | PMID
6, 7-Dihydropteridine Reductase | 6,7-dihydrobiopterin + H+ + NADH → NAD+ + 5,6,7,8-tetrahydrobiopterin | cytosol | 1.5.1.34 | WIO_RS21595 | -
GTP Cyclohydrolase I | GTP + H2O → 7,8-dihydroneopterin 3-triphosphate(4-) + Formate + H+ | cytosol | 3.5.4.16 | 1169382.3.2502_1.peg | -
NADPH:6, 7-Dihydropteridine Oxidoreductase Ec:1.5.1.34 | 6,7-dihydrobiopterin + H+ + NADPH → NADP+ + 5,6,7,8-tetrahydrobiopterin | cytosol | - | WIO_RS21595 | -

Genes: WIO_RS21595, 1169382.3.2502_1.peg

Subsystem: Tetrahydrobiopterin metabolism